Organism: Trabulsiella guamensis ATCC 49490
Category: Metabolite Pathway / Metabolic
Propagated by homology from SMP0290485

Summary
The areCBA operon in Acinetobacter sp. strain ADP1 is activated in response to the presence of aromatic compounds, particularly benzyl acetate, which diffuses into the bacterial cell when its extracellular concentration reaches a threshold level. Upon entry into the cell, benzyl acetate serves as an inducer that triggers the transcriptional activation of the operon through the action of the regulatory protein AreR. AreR, a member of the NtrC/XylR family, binds to specific regulatory sequences located upstream of the promoter region of the areCBA operon, enhancing the RNA polymerase recruitment and initiation of transcription. The operon comprises three genes: areA, areB, and areC. The AreA protein, an esterase, catalyzes the hydrolysis of benzyl acetate, converting it into benzyl alcohol and acetic acid, thereby initiating the degradation process. Subsequently, the alcohol is converted into benzaldehyde by the action of AreB, an alcohol dehydrogenase, which facilitates the oxidation of benzyl alcohol to its corresponding aldehyde. Finally, AreC, a dehydrogenase, further processes benzaldehyde into salicylate, which integrates into the β-ketoadipate pathway for subsequent degradation, allowing the bacteria to utilize these aromatic compounds as carbon sources. This structured sequence of reactions, coupled with AreR's regulatory function, ensures efficient catabolism of benzyl alkanoates, allowing Acinetobacter sp. strain ADP1 to thrive in environments rich in these compounds. The coordinate induction of the areCBA operon through AreR exemplifies a finely tuned mechanism that responds dynamically to environmental cues, ultimately facilitating the bacterium's adaptability and metabolic versatility.

Pathway: Catabolism of benzyl esters into benzoates (areCBA operon) (SMP0646712)